Degradation of aromatic compounds - Thalassoporum mexicanum
KEGG pathway pseu01220
Organism: Thalassoporum mexicanum (Prokaryotes > Bacteria > Cyanobacteriota > Thalassoporum)
Genes are placed on KEGG's reference pathway by orthology. The organism may not use every step.
Class: Pathway map

[Reactions]
  2-Hydroxymuconate <=> gamma-Oxalocrotonate (R03966, EC 5.3.2.6). Catalysed by 4-oxalocrotonate tautomerase: Pse7367_2399.
  2-Hydroxy-5-methyl-cis,cis-muconate <=> 2-Oxo-5-methyl-cis-muconate (R05389, EC 5.3.2.6). Catalysed by 4-oxalocrotonate tautomerase: Pse7367_2399.
  Phenol => 4-Hydroxybenzoate. 4-Hydroxybenzoate <=> Phenol + CO2 (R01238, EC 4.1.1.61). Catalysed by flavin prenyltransferase: Pse7367_1288.
